Oscillatoria-nigro-viridis (paromita98/RECONSTRUCTION-OF-GENOME-SCALE-METABOLIC-MODEL): resorcinol degradation
Organism: an organism or community that the file does not name
3 reactions and 3 genes.

1. 3-oxoadipate:NAD+ oxidoreductase, EC 1.3.1.32
   H+ + NADH + Maleylacetate → NAD + 3-Oxoadipate  (cytosol)
   Genes: NC_019729_1_153372_151996 or NC_019729_1_3263747_3262245 or NC_019729_1_976264_977718
   KEGG R02988; MetaNetX MNXR107871

2. 3-oxoadipate:NADP+ oxidoreductase, EC 1.3.1.32
   H+ + NADPH + Maleylacetate → NADP + 3-Oxoadipate  (cytosol)
   Genes: NC_019729_1_153372_151996 or NC_019729_1_3263747_3262245 or NC_019729_1_976264_977718
   KEGG R02989; MetaNetX MNXR107872

3. maleylacetate reductase, EC 1.3.1.32
   H+ + NADH + 5-Methylmaleylacetate → NAD + 2-Methyl-3-oxoadipate  (cytosol)
   Genes: NC_019729_1_153372_151996 or NC_019729_1_3263747_3262245 or NC_019729_1_976264_977718